One subsystem of Lactobacillus plantarum strain ATCC 8014 (Tjmoutinho/Lactobacillus), a genome-scale metabolic model of Lactiplantibacillus plantarum: 8 reactions and 8 genes.
The model file names no subsystems; reactions are grouped by the subsystem or pathway that their identifiers have in BiGG, VMH, KEGG or MetaCyc, so a group may be only a fragment of its pathway.

reaction | equation | compartment | EC | gene rule | PMID
(R)-Glycerate:NAD+ oxidoreductase | NAD + Glycerate <-> NADH + H+ + Tartronate semialdehyde | cytosol | 1.1.1.60 | 1590_._602_._peg_._1399 or 1590_._602_._peg_._1399 | -
(R)-Glycerate:NADP+ oxidoreductase | NADP + Glycerate <-> NADPH + H+ + Tartronate semialdehyde | cytosol | 1.1.1.60 | 1590_._602_._peg_._1399 or 1590_._602_._peg_._1399 | -
(R,R)-tartrate hydro-lyase (oxaloacetate-forming) | Tartrate -> H2O + Oxaloacetate | cytosol | 4.2.1.32 | 1590_._602_._peg_._1935 or 1590_._602_._peg_._1936 | -
Glycolate:NADP+ oxidoreductase | NADP + Glycolate <-> NADPH + Glyoxalate + H+ | cytosol | 1.1.1.26, 1.1.1.79 | 1590_._602_._peg_._2760 and 1590_._602_._peg_._2760 | -
Glycolate:NAD+ oxidoreductase | NAD + Glycolate <-> NADH + Glyoxalate + H+ | cytosol | 1.1.1.26, 1.1.1.29, 1.1.99.14 | (1590_._602_._peg_._2760 and 1590_._602_._peg_._2760) or 1590_._602_._peg_._2760 | -
4-hydroxy-2-oxoglutarate glyoxylate-lyase (pyruvate-forming) | 4-Hydroxy-2-oxoglutarate <-> Pyruvate + Glyoxalate | cytosol | 4.1.3.16, 4.1.3.42 | (1590_._602_._peg_._102 and 1590_._602_._peg_._102) or 1590_._602_._peg_._102 | -
glycine synthase | NAD + Glycine + Tetrahydrofolate <-> NADH + CO2 + NH3 + 5-10-Methylenetetrahydrofolate | cytosol | 1.4.4.2, 1.8.1.4, 2.1.2.10 | 1590_._602_._peg_._2270 | -
hydroxypyruvate carboxy-lyase (glycolaldehyde-forming) | H+ + Hydroxypyruvate <-> CO2 + Glycolaldehyde | cytosol | 4.1.1.40 | 1590_._602_._peg_._1338 or 1590_._602_._peg_._2929 | -

Subsystem: Glyoxylate and dicarboxylate metabolism